ModelinRefCondition_4ahmmp (SystemsBioinformatics/cbmpy): Riboflavin metabolism
Organism: an organism or community that the file does not name
3 reactions.
The model file names no subsystems; reactions are grouped by the subsystem or pathway that their identifiers have in BiGG, VMH, KEGG or MetaCyc, so a group may be only a fragment of its pathway.

- H2O + FMN -> Phosphate + Riboflavin in the cytosol. acid phosphatase (FMN) (EC 3.1.3.102, 3.1.3.2), no gene assigned.
- 3 H2O + GTP -> 2 H+ + Diphosphate + Formate + 2,5-Diamino-6-hydroxy-4-(5'-phosphoribosylamino)-pyrimidine in the cytosol. GTP cyclohydrolase II, no gene assigned.
- H+ + H2O + 2,5-Diamino-6-hydroxy-4-(5'-phosphoribosylamino)-pyrimidine -> Ammonium + 5-Amino-6-(5'-phosphoribosylamino)uracil in the cytosol. diaminohydroxyphosphoribosylaminopyrimidine deaminase, no gene assigned.